AGORA2 Escherichia coli KTE150: NAD metabolism
Organism: Escherichia coli KTE150
20 reactions and 30 genes.

1. L-aspartate oxidase (ASPO1), EC 1.4.3.16
   L-aspartate + H2O + O2 → Hydrogen peroxide + Ammonium + Oxaloacetate  (cytosol)
   Genes: WK9_RS09795 or WP_001094476.1

2. L-aspartate oxidase (ASPO5), EC 1.4.3.16
   L-aspartate + Fumarate → H+ + Iminoaspartate + Succinate  (cytosol)

3. quinolinate synthase (QULNS), EC 4.1.99.-
   Dihydroxyacetone phosphate + Iminoaspartate → 2 H2O + phosphate + quinolinate(2-)  (cytosol)
   Genes: 1169392.3.906.peg

4. Nicotinate-Nucleotide Diphosphorylase (Carboxylating) (NNDPR), EC 2.4.2.19
   2 H+ + 5-Phospho-alpha-D-ribose 1-diphosphate + quinolinate(2-) → CO2 + Nicotinate D-ribonucleotide + Diphosphate  (cytosol)
   Genes: 1169392.3.152.peg

5. Nicotinate-Nucleotide Adenylyltransferase (NNATr), EC 2.7.7.1, 2.7.7.18
   ATP + H+ + Nicotinate D-ribonucleotide → Deamino-NAD+ + Diphosphate  (cytosol)
   Genes: 1169392.3.811.peg

6. NAD synthase (nh3) (NADS1), EC 6.3.1.5, 6.3.5.1
   ATP + Deamino-NAD+ + Ammonium → AMP + H+ + NAD+ + Diphosphate  (cytosol)
   Genes: 1169392.3.1868.peg

7. NAD Synthase (Glutamine-Hydrolysing) (NADS2), EC 6.3.5.1
   ATP + Deamino-NAD+ + L-glutamine + H2O → AMP + L-glutamate + H+ + NAD+ + Diphosphate  (cytosol)
   Genes: WP_001525402.1

8. Nicotinate-nucleotide dimethylbenzimidazole phosphoribosyltransferase (NNDMBRT), EC 2.4.2.21
   5,6-Dimethylbenzimidazole + Nicotinate D-ribonucleotide → N1-(5-Phospho-alpha-D-ribosyl)-5,6-dimethylbenzimidazole + H+ + Nicotinate  (cytosol)
   Genes: WP_001524954.1 or WK9_RS12610

9. NAPRTase (NAPRT), EC 2.4.2.11
   H+ + Nicotinate + 5-Phospho-alpha-D-ribose 1-diphosphate → Nicotinate D-ribonucleotide + Diphosphate  (cytosol)
   Genes: WK9_RS17470 or WP_001298298.1

10. Nicotinate D-Ribonucleotide Phosphohydrolase (NT5C), EC 3.1.3.-, 3.1.3.5
   H2O + Nicotinate D-ribonucleotide → Nicotinate D-ribonucleoside + phosphate  (cytosol)
   Genes: WK9_RS19990 or WK9_RS02760

11. nucleotide phosphatase (NP1_r), EC 2.4.2.1
   H+ + Nicotinate + alpha-D-Ribose 1-phosphate ⇌ Nicotinate D-ribonucleoside + phosphate  (cytosol)
   Genes: WK9_RS22780 or (WP_000283878.1 or WP_000224879.1)

12. L-aspartate oxidase (ASPO6), EC 1.4.3.16
   L-aspartate + O2 → Hydrogen peroxide + H+ + Iminoaspartate  (cytosol)
   Genes: 1169392.3.2743.peg

13. NAD Kinase (NADK), EC 2.7.1.23
   ATP + NAD+ → ADP + H+ + NADP+  (cytosol)
   Genes: WK9_RS09620

14. NAD kinase (dTTP) (NADK2), EC 2.7.1.23
   dTTP + NAD+ → dTDP + H+ + NADP+  (cytosol)
   Genes: WK9_RS09620

15. NADP phosphatase (NADPPPS), EC 3.1.3.-, 3.1.3.1, 3.1.3.2
   H2O + NADP+ → NAD+ + phosphate  (cytosol)
   Genes: WP_001524854.1

16. nicotinamide-nucleotide adenylyltransferase (NMNAT), EC 2.7.7.1, 2.7.7.18
   ATP + H+ + NMN → NAD+ + Diphosphate  (cytosol)
   Genes: (WK9_RS02165 or WK9_RS22750) or WP_001523669.1 or WK9_RS19035

17. NMN phosphatase (NMNPH), EC 3.1.3.2
   ADP + H+ + NMN → ATP + N-Ribosylnicotinamide  (cytosol)
   Genes: (WK9_RS02165 or WK9_RS22750) or WK9_RS22575

18. Purine-Nucleoside Phosphorylase (PNP), EC 2.4.2.-, 2.4.2.1
   phosphate + N-Ribosylnicotinamide ⇌ H+ + Nicotinamide + alpha-D-Ribose 1-phosphate  (cytosol)
   Genes: WK9_RS22780 or (WP_000283878.1 or WP_000224879.1)

19. nicotinamidase (NNAM), EC 3.5.1.19
   H2O + Nicotinamide → Nicotinate + Ammonium  (cytosol)
   Genes: WK9_RS13885

20. NAD(P) transhydrogenase (B-specific) (THD1), EC 1.6.1.1
   NAD+ + NADPH ⇌ NADH + NADP+  (cytosol)
   Genes: (WK9_RS02655 or WP_001120810.1) or WK9_RS14685 or (WK9_RS14690 or WP_000014031.1)

Genes: WK9_RS09795, WP_001094476.1, 1169392.3.2743.peg, WK9_RS09620, WP_001524854.1, 1169392.3.1868.peg, WP_001525402.1, WK9_RS17470, WP_001298298.1, WK9_RS02165, WK9_RS22750, WP_001523669.1, WK9_RS19035, WK9_RS22575, WK9_RS13885, 1169392.3.811.peg, WP_001524954.1, WK9_RS12610, 1169392.3.152.peg, WK9_RS22780, WP_000283878.1, WP_000224879.1, WK9_RS19990, WK9_RS02760, 1169392.3.906.peg, WK9_RS02655, WP_001120810.1, WK9_RS14685, WK9_RS14690, WP_000014031.1